Sphingomonas_sp_MAG_02_testmultiplegenomes (TheMEMOLab/SalmonMicrobialGenomeAtlas_SMGA): Benzoate degradation
Organism: an organism or community that the file does not name
8 reactions and 13 genes.
The model file names no subsystems; reactions are grouped by the subsystem or pathway that their identifiers have in BiGG, VMH, KEGG or MetaCyc, so a group may be only a fragment of its pathway.

reaction | equation | compartment | EC | gene rule | PMID
S 3 Hydroxybutanoyl CoA NADP plus oxidoreductase | H+ + NADPH + Acetoacetyl-CoA → NADP+ + (S)-3-Hydroxybutanoyl-CoA | cytosol | 1.1.1.157 | Sphingomonas_sp._MAG_02__testmultiplegenomes.RAST.CDS.1213 | -
2 hydroxymuconate semialdehyde formylhydrolase | H+ + Formate + 2-Oxopent-4-enoate ⇌ H2O + 2hmsa | cytosol | 3.7.1.9 | Sphingomonas_sp._MAG_02__testmultiplegenomes.RAST.CDS.3314 | -
4 carboxymethylbut 3 en 4 olide enol lactonohydrolase | H2O + 5-Oxo-4,5-dihydrofuran-2-acetate → H+ + 3-Oxoadipate | cytosol | 3.1.1.24 | Sphingomonas_sp._MAG_02__testmultiplegenomes.RAST.CDS.1743 or Sphingomonas_sp._MAG_02__testmultiplegenomes.RAST.CDS.3712 | -
Succinyl CoA 3 oxoadipate CoA transferase | 5 H+ + Succinyl-CoA + 3-Oxoadipate ⇌ Succinate + 3-Oxoadipyl-CoA | cytosol | 2.8.3.6 | (Sphingomonas_sp._MAG_02__testmultiplegenomes.RAST.CDS.3354 or Sphingomonas_sp._MAG_02__testmultiplegenomes.RAST.CDS.1382 or Sphingomonas_sp._MAG_02__testmultiplegenomes.RAST.CDS.3711) or (Sphingomonas_sp._MAG_02__testmultiplegenomes.RAST.CDS.3710 or Sphingomonas_sp._MAG_02__testmultiplegenomes.RAST.CDS.3357) | -
R05621 | H+ + O2 + NADH + Benzoate → NAD+ + Cis-1,2-Dihydroxycyclohexa-3,5-diene-1-carboxylate | cytosol | 1.14.12.10 | Sphingomonas_sp._MAG_02__testmultiplegenomes.RAST.CDS.495 or Sphingomonas_sp._MAG_02__testmultiplegenomes.RAST.CDS.494 | -
1R 6S 1 6 dihydroxycyclohexa 2 4 diene 1 carboxylate NAD plus oxidoreductase decarboxylating | NAD+ + Cis-1,2-Dihydroxycyclohexa-3,5-diene-1-carboxylate → CO2 + NADH + Catechol | cytosol | 1.3.1.25 | Sphingomonas_sp._MAG_02__testmultiplegenomes.RAST.CDS.3709 | -
Catechol oxygen 1 2 oxidoreductasedecyclizing | O2 + Catechol → 2 H+ + Cis,cis-Muconate | cytosol | 1.13.11.1 | Sphingomonas_sp._MAG_02__testmultiplegenomes.RAST.CDS.493 | -
R05622 | H+ + O2 + NADPH + Benzoate → NADP+ + Cis-1,2-Dihydroxycyclohexa-3,5-diene-1-carboxylate | cytosol | 1.14.12.10 | Sphingomonas_sp._MAG_02__testmultiplegenomes.RAST.CDS.495 or Sphingomonas_sp._MAG_02__testmultiplegenomes.RAST.CDS.494 | -

Genes: Sphingomonas_sp._MAG_02__testmultiplegenomes.RAST.CDS.3709, Sphingomonas_sp._MAG_02__testmultiplegenomes.RAST.CDS.493, Sphingomonas_sp._MAG_02__testmultiplegenomes.RAST.CDS.1213, Sphingomonas_sp._MAG_02__testmultiplegenomes.RAST.CDS.3314, Sphingomonas_sp._MAG_02__testmultiplegenomes.RAST.CDS.3354, Sphingomonas_sp._MAG_02__testmultiplegenomes.RAST.CDS.1382, Sphingomonas_sp._MAG_02__testmultiplegenomes.RAST.CDS.3711, Sphingomonas_sp._MAG_02__testmultiplegenomes.RAST.CDS.3710, Sphingomonas_sp._MAG_02__testmultiplegenomes.RAST.CDS.3357, Sphingomonas_sp._MAG_02__testmultiplegenomes.RAST.CDS.1743, Sphingomonas_sp._MAG_02__testmultiplegenomes.RAST.CDS.3712, Sphingomonas_sp._MAG_02__testmultiplegenomes.RAST.CDS.495, Sphingomonas_sp._MAG_02__testmultiplegenomes.RAST.CDS.494